One subsystem of KBase model GCF_000195995.1, a genome-scale metabolic model of Salmonella enterica subsp. enterica serovar Typhi str. CT18: 17 reactions and 5 genes.
The model file names no subsystems; reactions are grouped by the subsystem or pathway that their identifiers have in BiGG, VMH, KEGG or MetaCyc, so a group may be only a fragment of its pathway.

1. (S)-3-Hydroxyhexadecanoyl-CoA:NAD+ oxidoreductase, EC 1.1.1.211, 1.1.1.35
   NAD + (S)-3-Hydroxyhexadecanoyl-CoA <-> NADH + H+ + 3-Oxopalmitoyl-CoA  (cytosol)
   Genes: STY3577 and STY2620
   KEGG R04737

2. myristoyl-CoA:acetylCoA C-myristoyltransferase, EC 2.3.1.155, 2.3.1.16
   Acetyl-CoA + Myristoyl-CoA <-> CoA + 3-Oxopalmitoyl-CoA  (cytosol)
   Genes: STY3578 and STY2621
   KEGG R03991

3. Hexanoyl-CoA:acetyl-CoA C-acyltransferase, EC 2.3.1.16
   Acetyl-CoA + Hexanoyl-CoA <-> CoA + 3-Oxooctanoyl-CoA  (cytosol)
   Genes: STY3578 and STY2621
   KEGG R04747

4. (S)-Hydroxyoctanoyl-CoA:NAD+ oxidoreductase, EC 1.1.1.211, 1.1.1.35
   NAD + (S)-Hydroxyoctanoyl-CoA <-> NADH + H+ + 3-Oxooctanoyl-CoA  (cytosol)
   Genes: STY3577 and STY2620
   KEGG R04745

5. (S)-Hydroxydecanoyl-CoA hydro-lyase, EC 4.2.1.17, 4.2.1.74
   (S)-Hydroxydecanoyl-CoA <-> H2O + (2E)-Decenoyl-CoA  (cytosol)
   Genes: STY3577 and STY2620
   KEGG R04744

6. (S)-3-Hydroxydodecanoyl-CoA hydro-lyase, EC 4.2.1.17, 4.2.1.74
   (S)-3-Hydroxydodecanoyl-CoA <-> H2O + (2E)-Dodecenoyl-CoA  (cytosol)
   Genes: STY3577 and STY2620
   KEGG R04170

7. (S)-3-Hydroxytetradecanoyl-CoA:NAD+ oxidoreductase, EC 1.1.1.211, 1.1.1.35
   NAD + (S)-3-Hydroxytetradecanoyl-CoA <-> NADH + H+ + 3-Oxotetradecanoyl-CoA  (cytosol)
   Genes: STY3577 and STY2620
   KEGG R04739

8. Lauroyl-CoA:acetyl-CoA C-acyltransferase, EC 2.3.1.16
   Acetyl-CoA + Lauroyl-CoA <-> CoA + 3-Oxotetradecanoyl-CoA  (cytosol)
   Genes: STY3578 and STY2621
   KEGG R03858

9. (S)-3-Hydroxyhexadecanoyl-CoA hydro-lyase, EC 4.2.1.17, 4.2.1.74
   (S)-3-Hydroxyhexadecanoyl-CoA <-> H2O + (2E)-Hexadecenoyl-CoA  (cytosol)
   Genes: STY3577 and STY2620
   KEGG R04738

10. (S)-Hydroxydecanoyl-CoA:NAD+ oxidoreductase, EC 1.1.1.211, 1.1.1.35
   NAD + (S)-Hydroxydecanoyl-CoA <-> NADH + H+ + 3-Oxodecanoyl-CoA  (cytosol)
   Genes: STY3577 and STY2620
   KEGG R04743

11. Octanoyl-CoA:acetyl-CoA C-acyltransferase, EC 2.3.1.16
   Acetyl-CoA + Octanoyl-CoA <-> CoA + 3-Oxodecanoyl-CoA  (cytosol)
   Genes: STY3578 and STY2621
   KEGG R03778

12. (S)-Hydroxyoctanoyl-CoA hydro-lyase, EC 4.2.1.17, 4.2.1.74
   (S)-Hydroxyoctanoyl-CoA <-> H2O + (2E)-Octenoyl-CoA  (cytosol)
   Genes: STY3577 and STY2620
   KEGG R04746

13. Decanoyl-CoA:acetyl-CoA C-acyltransferase, EC 2.3.1.16
   Acetyl-CoA + Decanoyl-CoA <-> CoA + 3-Oxododecanoyl-CoA  (cytosol)
   Genes: STY3578 and STY2621
   KEGG R04742

14. (S)-3-Hydroxydodecanoyl-CoA:NAD+ oxidoreductase, EC 1.1.1.211, 1.1.1.35
   NAD + (S)-3-Hydroxydodecanoyl-CoA <-> NADH + H+ + 3-Oxododecanoyl-CoA  (cytosol)
   Genes: STY3577 and STY2620
   KEGG R04741

15. (S)-Hydroxyhexanoyl-CoA:NAD+ oxidoreductase, EC 1.1.1.211, 1.1.1.35
   NAD + (S)-Hydroxyhexanoyl-CoA <-> NADH + H+ + 3-Oxohexanoyl-CoA  (cytosol)
   Genes: STY3577 and STY2620
   KEGG R04748

16. butanoyl-CoA:acetyl-CoA C-butanoyltransferase, EC 2.3.1.16, 2.3.1.9
   Acetyl-CoA + Butyryl-CoA <-> CoA + 3-Oxohexanoyl-CoA  (cytosol)
   Genes: (STY3578 and STY2621) or (STY3578 and STY2621 and STY3164)
   KEGG R01177

17. (S)-3-Hydroxytetradecanoyl-CoA hydro-lyase, EC 4.2.1.17, 4.2.1.74
   (S)-3-Hydroxytetradecanoyl-CoA <-> H2O + (2E)-Tetradecenoyl-CoA  (cytosol)
   Genes: STY3577 and STY2620
   KEGG R04740

Subsystem: Fatty acid elongation